Generated by homology with MetaCyc database (JunGeng/Microbiota-D3): pyrimidine deoxyribonucleotides de novo biosynthesis III
Organism: Parabacteroides distasonis ATCC 8503
4 reactions and 3 genes.

reaction | equation | compartment | EC | gene rule | PMID
DUDPKIN-RXN: dUDP kinase | ATP + dUDP -> ADP + dUTP | system | 2.7.4.6 | WP_011966511.1 | -
DUTP-PYROP-RXN: dUTP diphosphatase;dUTP pyrophosphohydrolase;deoxyuridine 5'-triphosphate nucleotidohydrolase;deoxyuridine triphosphatase | dUTP + H2O -> dUMP + diphosphate + H+ | system | 3.6.1.23, 3.6.1.9 | dut [WP_005860037.1] | -
DTDPKIN-RXN: dTDP kinase | ATP + dTDP -> ADP + dTTP | system | 2.7.4.6 | FQN59_RS01965 [WP_005854805.1] or WP_011966511.1 | -
DCDPKIN-RXN: dCDP kinase | ATP + dCDP -> ADP + dCTP | system | 2.7.4.6 | FQN59_RS01965 [WP_005854805.1] or WP_011966511.1 | -